Pathway: Degradation of aromatic compounds - Staphylococcus nepalensis
KEGG pathway snl01220
Organism: Staphylococcus nepalensis (Prokaryotes > Bacteria > Bacilli > Staphylococcus)
Genes are placed on KEGG's reference pathway by orthology. The organism may not use every step.
Class: Pathway map

Reactions:
* Catechol => 2-Hydroxymuconate semialdehyde. Catechol + Oxygen <=> 2-Hydroxymuconate semialdehyde (R00816, EC 1.13.11.2). Catalysed by catechol 2,3-dioxygenase: BJD96_02275, BJD96_09070.
* 2-Hydroxymuconate <=> gamma-Oxalocrotonate (R03966, EC 5.3.2.6). Catalysed by 4-oxalocrotonate tautomerase: BJD96_07520.
* 4-Methylcatechol => 2-Hydroxy-5-methyl-cis,cis-muconic semialdehyde. 4-Methylcatechol + Oxygen <=> 2-Hydroxy-5-methyl-cis,cis-muconic semialdehyde (R05295, EC 1.13.11.2). Catalysed by catechol 2,3-dioxygenase: BJD96_02275, BJD96_09070.
* 2-Hydroxy-5-methyl-cis,cis-muconate <=> 2-Oxo-5-methyl-cis-muconate (R05389, EC 5.3.2.6). Catalysed by 4-oxalocrotonate tautomerase: BJD96_07520.
* 2-Carboxy-2,5-dihydro-5-oxofuran-2-acetate => 2-Oxo-2,3-dihydrofuran-5-acetate. 2-Carboxy-2,5-dihydro-5-oxofuran-2-acetate <=> 2-Oxo-2,3-dihydrofuran-5-acetate + CO2 (R03470, EC 4.1.1.44). Catalysed by 4-carboxymuconolactone decarboxylase: BJD96_00765.
* 2,3-Dihydroxytoluene => 2-Hydroxy-6-keto-2,4-heptadienoate. 2,3-Dihydroxytoluene + Oxygen <=> 2-Hydroxy-6-keto-2,4-heptadienoate (R04089, EC 1.13.11.2). Catalysed by catechol 2,3-dioxygenase: BJD96_02275, BJD96_09070.
* 3-Vinylcatechol => 2-Hydroxy-6-oxoocta-2,4,7-trienoate. 3-Vinylcatechol + Oxygen <=> 2-Hydroxy-6-oxoocta-2,4,7-trienoate (R05404, EC 1.13.11.2). Catalysed by catechol 2,3-dioxygenase: BJD96_02275, BJD96_09070.
* 1-Hydroxymethylnaphthalene => 1-Naphthaldehyde. 1-Hydroxymethylnaphthalene + NAD+ <=> 1-Naphthaldehyde + NADH + H+ (R06917, EC 1.1.1.1). Catalysed by S-(hydroxymethyl)glutathione dehydrogenase / alcohol dehydrogenase: BJD96_07430.
* (2-Naphthyl)methanol => 2-Naphthaldehyde. (2-Naphthyl)methanol + NAD+ <=> 2-Naphthaldehyde + NADH + H+ (R06927, EC 1.1.1.1). Catalysed by S-(hydroxymethyl)glutathione dehydrogenase / alcohol dehydrogenase: BJD96_07430.
